Fatty acid oxidation in Streptococcus agalactiae CCUG 44077
Subsystem of AGORA2 Streptococcus agalactiae CCUG 44077, a genome-scale metabolic model of Streptococcus agalactiae CCUG 44077, version 2.01. It holds 11 reactions and 11 genes.

reaction | equation | compartment | EC | gene rule | PMID
ACACT2r: acetyl-CoA C-acyltransferase (butanoyl-CoA) (r) | Acetyl-CoA + Butanoyl-CoA <-> 3-Oxohexanoyl-CoA + CoA | cytosol | 2.3.1.16 | SAG0070_RS117835 or (WP_000796105.1 or SAG0070_RS117835) | -
ACACT3r: acetyl-CoA C-acyltransferase (hexanoyl-CoA) (r) | Acetyl-CoA + Hexanoyl-CoA (n-C6:0CoA) <-> 3-Oxooctanoyl-CoA + CoA | cytosol | 2.3.1.16 | SAG0070_RS117835 | -
ACACT4r: acetyl-CoA C-acyltransferase (octanoyl-CoA) (r) | Acetyl-CoA + Octanoyl-CoA (n-C8:0CoA) <-> 3-Oxodecanoyl-CoA + CoA | cytosol | 2.3.1.16 | SAG0070_RS117835 | -
ACACT5r: acetyl-CoA C-acyltransferase (decanoyl-CoA) (r) | Acetyl-CoA + Decanoyl-CoA (n-C10:0CoA) <-> 3-Oxododecanoyl-CoA + CoA | cytosol | 2.3.1.16 | SAG0070_RS117835 | -
ACACT6r: acetyl-CoA C-acyltransferase (dodecanoyl-CoA) (r) | Acetyl-CoA + Dodecanoyl-CoA (n-C12:0CoA) <-> 3-Oxotetradecanoyl-CoA + CoA | cytosol | 2.3.1.16 | SAG0070_RS117835 | -
ACACT7r: acetyl-CoA C-acyltransferase (tetradecanoyl-CoA) (r) | Acetyl-CoA + Tetradecanoyl-CoA (n-C14:0CoA) <-> 3-oxopalmitoyl-CoA(4-) + CoA | cytosol | 2.3.1.16 | SAG0070_RS117835 | -
ACOATA: Acetyl Coenzyme A Acp Transacylase | acyl carrier protein + Acetyl-CoA <-> Acetyl-ACP + CoA | cytosol | 2.3.1.38 | SAG0070_RS119165 and (SAG0070_RS119140 or SAG0070_RS111435) | -
HACLCOAOR: (3S)-3-Hydroxyacyl-CoA:NAD+ oxidoreductase | (S)-3-Hydroxyacyl-CoA + NAD+ <-> 3-Oxoacyl-CoA + H+ + NADH | cytosol | - | SAG0070_RS120410 | -
HBCOAOR: (S)-3-Hydroxybutanoyl-CoA:NADP+ oxidoreductase | 3-Hydroxybutanoyl-CoA + NADP+ <-> Acetoacetyl-CoA + 2 H+ + NADPH | cytosol | - | WP_000153115.1 or SAG0070_RS120410 | -
MCOATA: Malonyl Coenzyme A-Acp Transacylase | acyl carrier protein + Malonyl-CoA <-> CoA + Malonyl-[acyl-carrier protein] | cytosol | 2.3.1.85 | fabD [WP_001044779.1] or SAG0070_RS119150 | -
PCOAAT: Palmitoyl-CoA:retinol O-acyltransferase | O2 + Palmitoyl-CoA (n-C16:0CoA) + All-trans-Retinol -> Retinyl Palmitate + CoA + H2O | cytosol | - | SAG0070_RS114730 or WP_032455382.1 | -

Genes: SAG0070_RS117835, WP_000796105.1, SAG0070_RS119165, SAG0070_RS119140, SAG0070_RS111435, SAG0070_RS120410, WP_000153115.1, fabD, SAG0070_RS119150, SAG0070_RS114730, WP_032455382.1